Porphyrin and chlorophyll metabolism in Nitrosospira multiformis ATCC 25196
Subsystem of KBase model GCF_000196355.1, a genome-scale metabolic model of Nitrosospira multiformis ATCC 25196. It holds 22 reactions and 12 genes.
The model file names no subsystems; reactions are grouped by the subsystem or pathway that their identifiers have in BiGG, VMH, KEGG or MetaCyc, so a group may be only a fragment of its pathway.

1. Uroporphyrinogen I carboxy-lyase (rxn03384_c0), EC 4.1.1.37
   4 H+ + UroporphyrinogenI <-> 4 CO2 + CoproporphyrinogenI  (cytosol)
   Genes: NMUL_RS03720
   KEGG R04972

2. 5-aminolevulinate hydro-lyase (adding 5-aminolevulinate and cyclizing; porphobilinogen-forming) (rxn00029_c0), EC 4.2.1.24
   2 5-Aminolevulinate -> 2 H2O + H+ + Porphobilinogen  (cytosol)
   Genes: NMUL_RS10865
   KEGG R00036

3. porphobilinogen:(4-[2-carboxyethyl]-3-[carboxymethyl]pyrrol-2-yl)methyltransferase (hydrolysing) (rxn00060_c0), EC 2.5.1.61, 4.3.1.8
   H2O + 4 Porphobilinogen -> 4 NH3 + Hydroxymethylbilane  (cytosol)
   Genes: NMUL_RS14015
   KEGG R00084

4. Hydroxymethylbilane hydro-lyase(cyclizing) (rxn02264_c0), EC 4.2.1.75
   Hydroxymethylbilane <-> H2O + UroporphyrinogenIII  (cytosol)
   Genes: NMUL_RS14010
   KEGG R03165

5. Uroporphyrinogen-III carboxy-lyase (rxn02288_c0), EC 4.1.1.37
   4 H+ + UroporphyrinogenIII <-> 4 CO2 + CoproporphyrinogenIII  (cytosol)
   Genes: NMUL_RS03720
   KEGG R03197

6. Coproporphyrinogen:oxygen oxidoreductase(decarboxylating) (rxn02303_c0), EC 1.3.3.3
   O2 + 2 H+ + CoproporphyrinogenIII <-> 2 H2O + 2 CO2 + ProtoporphyrinogenIX  (cytosol)
   Genes: NMUL_RS00695
   KEGG R03220

7. Protoporphyrinogen-IX:oxygen oxidoreductase (rxn02304_c0), EC 1.3.3.4
   3 O2 + 2 ProtoporphyrinogenIX -> 6 H2O + 2 Protoporphyrin  (cytosol)
   KEGG R03222

8. protoheme ferro-lyase (protoporphyrin-forming) (rxn00224_c0), EC 4.99.1.1
   Protoporphyrin + Fe2+ <-> Heme + 2 H+  (cytosol)
   Genes: NMUL_RS12640
   KEGG R00310

9. protoheme IX farnesyltransferase (rxn08707_c0), EC 2.5.1.-
   H2O + Heme + Farnesyldiphosphate <-> PPi + H+ + hemeO  (cytosol)
   Genes: NMUL_RS00995
   KEGG R07411

10. (S)-4-Amino-5-oxopentanoate 4,5-aminomutase (rxn01629_c0), EC 5.4.3.8
   5-Aminolevulinate <-> L-Glutamate1-semialdehyde  (cytosol)
   Genes: NMUL_RS13695
   KEGG R02272

11. L-glutamate-semialdehyde: NADP+ oxidoreductase(L-glutamyl-tRNA(Glu)-forming) (rxn06591_c0), EC 1.2.1.70
   NADPH + H+ + L-Glutamyl-tRNA-Glu <-> NADP + L-Glutamate1-semialdehyde + tRNA-Glu  (cytosol)
   Genes: NMUL_RS13760
   KEGG R04109

12. L-Glutamate:tRNA(Glu) ligase (AMP-forming) (rxn06937_c0), EC 6.1.1.17, 6.1.1.24
   ATP + L-Glutamate + tRNA-Glu -> PPi + AMP + H+ + L-Glutamyl-tRNA-Glu  (cytosol)
   Genes: NMUL_RS08420
   KEGG R05578

13. cobyrinate:L-glutamine amido-ligase (ADP-forming) (rxn06979_c0), EC 6.3.5.11
   2 H2O + 2 ATP + 2 L-Glutamine + Cobyrinate <-> 2 ADP + 2 Phosphate + 2 L-Glutamate + 2 H+ + Cob(II)yrinate diamide  (cytosol)
   Genes: NMUL_RS14615
   KEGG R05815

14. S-Adenosyl-L-methionine:uroporphyrin-III C-methyltransferase (rxn02056_c0), EC 4.99.1.4
   2 H+ + Siroheme <-> Sirohydrochlorin + Fe2+  (cytosol)
   Genes: NMUL_RS12060
   KEGG R02864

15. ATP:cobinamide Cobeta-adenosyltransferase (rxn05029_c0), EC 2.5.1.17
   ATP + H+ + Cobinamide -> Triphosphate + Adenosyl cobinamide  (cytosol)
   KEGG R07268

16. Adenosyl cobinamide kinase (rxn03536_c0), EC 2.7.1.156
   ATP + Adenosyl cobinamide -> ADP + H+ + Adenosyl cobinamide phosphate  (cytosol)
   KEGG R05221

17. Adenosyl cobinamide phosphate guanyltransferase (rxn03537_c0), EC 2.7.7.62
   GTP + Adenosyl cobinamide phosphate -> PPi + H+ + Adenosylcobinamide-GDP  (cytosol)
   KEGG R05222

18. Adenosylcobalamin 5'-phosphate synthase (rxn03538_c0), EC 2.7.8.26
   alpha-Ribazole + Adenosylcobinamide-GDP -> H+ + GMP + Calomide  (cytosol)
   KEGG R05223

19. Fe(II):oxygen oxidoreductase (rxn00056_c0), EC 1.16.3.1
   2 H2O + 4 fe3 -> O2 + 4 H+ + 4 Fe2+  (cytosol)
   KEGG R00078

20. S-Adenosyl-L-methionine:uroporphyrin-III C-methyltransferase (rxn02774_c0), EC 1.3.1.76
   NAD + Precorrin 2 -> NADH + 2 H+ + Sirohydrochlorin  (cytosol)
   KEGG R03947

21. Nicotinate-nucleotide:dimethylbenzimidazole phospho-D-ribosyltransferase (rxn02897_c0), EC 2.4.2.21
   Nicotinate ribonucleotide + Dimethylbenzimidazole -> H+ + Niacin + alpha-Ribazole 5'-phosphate  (cytosol)
   KEGG R04148

22. alpha-ribazole 5-phosphate phosphatase (rxn03150_c0), EC 3.1.3.73
   H2O + alpha-Ribazole 5'-phosphate -> Phosphate + alpha-Ribazole  (cytosol)
   KEGG R04594